One subsystem of Gluconobacter_oxydans_621H_SEED_model (yw595/SEED), a genome-scale metabolic model of Gluconobacter oxydans 621H: 4 reactions and 3 genes.

reaction | equation | compartment | EC | gene rule | PMID
ATP:L-glutamate 5-phosphotransferase | ATP + L-Glutamate + H+ <=> ADP + L-Glutamyl 5-phosphate | cytosol | 2.7.2.11 | peg.136 | -
L-Glutamate-5-semialdehyde:NADP+ 5-oxidoreductase (phosphorylationg) | NADPH + L-Glutamyl 5-phosphate => NADP + Phosphate + L-Glutamate5-semialdehyde | cytosol | 1.2.1.41 | peg.1115 | -
L-Proline:NAD+ 5-oxidoreductase | NAD + L-Proline <=> NADH + H+ + 1-Pyrroline-5-carboxylate | cytosol | 1.5.1.2 | peg.1099 | -
L-Proline:NADP+ 5-oxidoreductase | NADP + L-Proline <=> NADPH + H+ + 1-Pyrroline-5-carboxylate | cytosol | 1.5.1.2 | peg.1099 | -

Subsystem: Proline Synthesis